SRR9220722.asm1 (Gibbons-Lab/2021_microbiome_course_data): Fatty Acid Degradation
Organism: an organism or community that the file does not name
7 reactions and 10 genes.
The model file names no subsystems; reactions are grouped by the subsystem or pathway that their identifiers have in BiGG, VMH, KEGG or MetaCyc, so a group may be only a fragment of its pathway.

reaction | equation | compartment | EC | gene rule | PMID
ACOAD1: Acyl-CoA dehydrogenase (butanoyl-CoA) | Crotonoyl-CoA + H+ + Nicotinamide adenine dinucleotide - reduced => Butanoyl-CoA + Nicotinamide adenine dinucleotide | cytosol | 1.3.1.44, 1.3.1.9, 1.3.99.2 | k141_169_206 | -
ACOAD2: Acyl-CoA dehydrogenase (hexanoyl-CoA) | H+ + Trans-Hex-2-enoyl-CoA + Nicotinamide adenine dinucleotide - reduced <=> Hexanoyl-CoA (n-C6:0CoA) + Nicotinamide adenine dinucleotide | cytosol | 1.3.1.44 | k141_169_206 or k141_210_6 | -
ACOAD3: Acyl-CoA dehydrogenase (octanoyl-CoA) | Nicotinamide adenine dinucleotide + Octanoyl-CoA (n-C8:0CoA) <=> H+ + Nicotinamide adenine dinucleotide - reduced + Trans-Oct-2-enoyl-CoA | cytosol | 1.3.99.3 | k141_169_206 or k141_210_6 | -
FACOAL140: Fatty acid  CoA ligase  tetradecanoate | ATP + Coenzyme A + Tetradecanoate (n-C14:0) => AMP + Diphosphate + Tetradecanoyl-CoA (n-C14:0CoA) | cytosol | - | k141_159_116 or k141_166_193 or k141_166_368 or k141_166_91 or k141_57_183 | -
ACOAD6: Acyl-CoA dehydrogenase (tetradecanoyl-CoA) | Nicotinamide adenine dinucleotide + Tetradecanoyl-CoA (n-C14:0CoA) <=> H+ + Nicotinamide adenine dinucleotide - reduced + Trans-Tetradec-2-enoyl-CoA | cytosol | 1.3.99.3 | k141_169_206 or k141_210_6 | -
HBCE: 3 hydroxyacyl CoA dehydratase  3 hydroxybutanoyl CoA | (S)-3-Hydroxybutanoyl-CoA <=> (R)-3-Hydroxybutyryl-CoA | cytosol | - | k141_159_135 or k141_187_5 | -
HBRCH: R hydroxy acyl CoA thioesterase  C40 | (R)-3-Hydroxybutyryl-CoA + H2O => (R)-3-Hydroxybutanoate + Coenzyme A + H+ | cytosol | - | k141_105_41 | -